One subsystem of L_lactis_NZ9000 (DriesClose/Validation-PaRMMoSaHN), a genome-scale metabolic model of an organism or community that the file does not name: 5 reactions and 3 genes.

1. glutathione:NAD+ oxidoreductase, EC 1.8.1.7, 1.6.4.2
   NAD + 2 GSH <=> H+ + NADH + Oxidized glutathione  (cytosol)
   Genes: KDHFCO_00385 or KDHFCO_12095

2. glutathione:NADP+ oxidoreductase, EC 1.8.1.7, 1.6.4.2
   2 GSH + NADP <=> H+ + Oxidized glutathione + NADPH  (cytosol)
   Genes: KDHFCO_00385 or KDHFCO_12095

3. Glutathione:hydrogen-peroxide oxidoreductase, EC 1.11.1.9
   2 GSH + H2O2 => 2 H2O + Oxidized glutathione  (cytosol)
   Genes: KDHFCO_05710

4. Glutathione: 5-HPETE oxidoreductase, EC 1.11.1.9
   2 GSH + 5(S)-HPETE => H2O + Oxidized glutathione + 5-HETE  (cytosol)
   Genes: KDHFCO_05710

5. Glutathione: 15-HPETE oxidoreductase, EC 1.11.1.9
   2 GSH + 15(S)-HPETE => H2O + Oxidized glutathione + 15(S)-HETE  (cytosol)
   Genes: KDHFCO_05710

Subsystem: glutathione-peroxide redox reactions